Path2Models BMID000000141142: Pantothenate and CoA biosynthesis
Organism: Corallococcus coralloides (strain ATCC 25202 / DSM 2259 / NBRC 100086 / M2)
17 reactions and 17 genes.
The model assigns no subsystems; reactions are grouped by the KEGG pathway of their KEGG reaction, so a group may be only a fragment of its pathway. Arrows are two-way because the pipeline did not curate directions.

- 3-methyl-2-oxobutanoate + L-glutamate <=> L-valine zwitterion + 2-oxoglutarate in the intracellular. L-Valine:2-oxoglutarate aminotransferase (EC 2.6.1.42, 2.6.1.6), encoded by COCOR_01661 or COCOR_05070.
- H(+) + 2 pyruvate <=> CO(2) + 2-acetyllactate in the intracellular. pyruvate:pyruvate acetaldehydetransferase (decarboxylating) (EC 2.2.1.6, 4.1.3.18), encoded by COCOR_02279 or COCOR_03787.
- H(+) + L-aspartate(1-) <=> CO(2) + beta-alanine zwitterion in the intracellular. L-aspartate 1-carboxy-lyase (beta-alanine-forming) (EC 4.1.1.11, 4.1.1.15), encoded by COCOR_07411.
- H(+) + diphosphate(3-) + AMP + (R)-pantothenate <=> beta-alanine zwitterion + ATP + (R)-pantoate in the intracellular. (R)-Pantoate:beta-alanine ligase (AMP-forming) (EC 6.3.2.1), encoded by COCOR_06035.
- H2O + (R)-pantothenate <=> beta-alanine zwitterion + (R)-pantoate in the intracellular. Pantothenate amidohydrolase (EC 3.5.1.22), encoded by COCOR_06035.
- H(+) + NADPH + 2-dehydropantoate <=> NADP(+) + (R)-pantoate in the intracellular. (R)-Pantoate:NADP+ 2-oxidoreductase (EC 1.1.1.169), encoded by COCOR_03329 or COCOR_06586.
- H(+) + N-[(R)-4-phosphonatopantothenoyl]-L-cysteinate <=> CO(2) + D-pantetheine 4'-phosphate in the intracellular. N-[(R)-4'-Phosphopantothenoyl]-L-cysteine carboxy-lyase (EC 4.1.1.36), encoded by COCOR_03508.
- H(+) + D-pantetheine 4'-phosphate + ADP <=> pantetheine + ATP in the intracellular. ATP:pantothenate 4'-phosphotransferase (EC 2.7.1.33, 2.7.1.34), encoded by COCOR_02772 or COCOR_03822.
- H(+) + ATP + D-pantetheine 4'-phosphate <=> diphosphate(3-) + 3'-dephospho-CoA(2-) in the intracellular. ATP:pantetheine-4'-phosphate adenylyltransferase (EC 2.7.7.3), encoded by COCOR_02213 or COCOR_03252.
- H(+) + CoA + ADP <=> ATP + 3'-dephospho-CoA(2-) in the intracellular. ATP:dephospho-CoA 3'-phosphotransferase (EC 2.7.1.24), encoded by COCOR_05035.
- H2O + 3'-dephospho-CoA(2-) <=> 2 H(+) + AMP + D-pantetheine 4'-phosphate in the intracellular. Dephospho-CoA nucleotidohydrolase (EC 3.6.1.9), encoded by COCOR_02213 or COCOR_03252.
- H(+) + diphosphate(3-) + AMP + N-[(R)-4-phosphonatopantothenoyl]-L-cysteinate <=> ATP + (R)-4'-phosphopantothenate + L-cysteine zwitterion in the intracellular. (R)-4'-Phosphopantothenate:L-cysteine ligase (EC 6.3.2.5), encoded by COCOR_03508.
- (R)-4'-phosphopantothenate + L-cysteine zwitterion + CTP(3-) <=> H(+) + diphosphate(3-) + CMP + N-[(R)-4-phosphonatopantothenoyl]-L-cysteinate in the intracellular. (R)-4'-Phosphopantothenate:L-cysteine ligase (EC 6.3.2.5), encoded by COCOR_03508.
- H(+) + N-[(R)-4-phosphonatopantothenoyl]-L-cysteinate + ADP <=> ATP + N-[(R)-pantothenoyl]-L-cysteinate in the intracellular. ATP:pantothenate 4'-phosphotransferase (EC 2.7.1.33), encoded by COCOR_02772 or COCOR_03822.
- H(+) + (R)-4'-phosphopantothenate + ADP <=> ATP + (R)-pantothenate in the intracellular. ATP:pantothenate 4'-phosphotransferase (EC 2.7.1.33), encoded by COCOR_02772 or COCOR_03822.
- CoA + apo-[acyl-carrier protein] <=> adenosine 3',5'-bisphosphate + holo-[acyl-carrier protein] in the intracellular. CoA:apo-[acyl-carrier-protein] pantetheinephosphotransferase (EC 2.7.8.-, 2.7.8.7), encoded by COCOR_03550 or COCOR_04632.
- (6R)-5,10-methylenetetrahydrofolate + H2O + 3-methyl-2-oxobutanoate <=> (6S)-5,6,7,8-tetrahydrofolate + 2-dehydropantoate in the intracellular. 5,10-Methylenetetrahydrofolate:3-methyl-2-oxobutanoate hydroxymethyltransferase (EC 2.1.2.11), encoded by COCOR_06036.

Genes: COCOR_01661, COCOR_05070, COCOR_02279, COCOR_03787, COCOR_06035, COCOR_07411, COCOR_05035, COCOR_03550, COCOR_04632, COCOR_02772, COCOR_03822, COCOR_03508, COCOR_03329, COCOR_06586, COCOR_06036, COCOR_02213, COCOR_03252